One subsystem of GFM_TBhypometabat3815_SEED_model (celawson87/reverseEcology), a genome-scale metabolic model of an organism or community that the file does not name: 7 reactions and 4 genes.
The model file names no subsystems; reactions are grouped by the subsystem or pathway that their identifiers have in BiGG, VMH, KEGG or MetaCyc, so a group may be only a fragment of its pathway.

1. (S)-3-Hydroxyisobutyryl-CoA hydro-lyase, EC 4.2.1.17
   Methacrylyl-CoA + H2O <-> (S)-3-Hydroxyisobutyryl-CoA  (cytosol_0)
   Genes: kb|g.234910.CDS.1258

2. L-Leucine:2-oxoglutarate aminotransferase, EC 2.6.1.6
   2-Oxoglutarate + L-Leucine <-> 4MOP + L-Glutamate  (cytosol_0)
   Genes: kb|g.234910.CDS.2163

3. L-Isoleucine:2-oxoglutarate aminotransferase, EC 2.6.1.42
   2-Oxoglutarate + L-Isoleucine <-> 3MOP + L-Glutamate  (cytosol_0)
   Genes: kb|g.234910.CDS.2163

4. L-Valine:2-oxoglutarate aminotransferase, EC 2.6.1.6
   2-Oxoglutarate + L-Valine <-> 3-Methyl-2-oxobutanoate + L-Glutamate  (cytosol_0)
   Genes: kb|g.234910.CDS.2163

5. Propanoyl-CoA:acetyl-CoA C-acyltransferase, EC 2.3.1.16
   Propionyl-CoA + Acetyl-CoA <-> 2-Methylacetoacetyl-CoA + CoA  (cytosol_0)
   Genes: kb|g.234910.CDS.124

6. L-Alanine:3-oxopropanoate aminotransferase, EC 2.6.1.18
   3-Oxo-2-methylpropanoate + L-Alanine <-> L-3-Amino-isobutyrate + Pyruvate  (cytosol_0)
   Genes: kb|g.234910.CDS.2083

7. (2S,3S)-3-Hydroxy-2-methylbutanoyl-CoA hydro-liase, EC 4.2.1.17
   2-methyl-3-hydroxy-butyryl-CoA <-> H2O + Tiglyl-CoA  (cytosol_0)
   Genes: kb|g.234910.CDS.1258

Genes: kb|g.234910.CDS.1258, kb|g.234910.CDS.2163, kb|g.234910.CDS.124, kb|g.234910.CDS.2083

Subsystem: Valine, leucine and isoleucine degradation